De Novo Triacylglycerol Biosynthesis TG(10:0/10:0/13:0) (SMP0101180, PW102220)

Organism: Mus musculus
Category: Metabolic

Summary:
A triglyceride (TG, triacylglycerol, TAG, or triacylglyceride) is an ester derived from glycerol and three fatty acids. Triglycerides are the main constituents of body fat in humans and other animals, as well as vegetable fat. They are also present in the blood to enable the bidirectional transference of adipose fat and blood glucose from the liver, and are a major component of human skin oils (Wikipedia). De novo biosynthesis of triglycerides is also known as the phosphatidic acid pathway, and it is mainly associated with the liver and adipose tissue. All membrane-localized enzymes are coloured dark green in the image. First, dihydroxyacetone phosphate (or glycerone phosphate) from glycolysis is used by the cytosolic enzyme glycerol-3-phosphate dehydrogenase [NAD(+)] to synthesize sn-glycerol 3-phosphate. Second, the mitochondrial outer membrane enzyme glycerol-3-phosphate acyltransferase esterifies an acyl-group to the sn-1 position of sn-glycerol 3-phosphate to form 1-acyl-sn-glycerol 3-phosphate (lysophosphatidic acid or LPA). The next three steps are localized to the endoplasmic reticulum membrane. The enzyme 1-acyl-sn-glycerol-3-phosphate acyltransferase converts LPA into phosphatidic acid (1,2-diacyl-sn-glycerol 3-phosphate) by esterifying an acyl-group to the sn-2 position of the glycerol backbone. Next, magnesium-dependent phosphatidate phosphatase catalyzes the conversion of phosphatidic acid into diacylglycerol. Last, the enzyme diacylglycerol O-acyltransferase synthesizes triacylglycerol from diacylglycerol and a fatty acyl-CoA.

Proteins:
Diacylglycerol O-acyltransferase 1 (Dgat1, Q9Z2A7); Glycerol-3-phosphate acyltransferase 1, mitochondrial (Gpam, Q61586); Phosphatidate phosphatase LPIN1 (Lpin1, Q91ZP3); 1-acyl-sn-glycerol-3-phosphate acyltransferase beta (Agpat2, Q8K3K7); Glycerol-3-phosphate dehydrogenase [NAD(+)], cytoplasmic (Gpd1, P13707)

Metabolites:
Coenzyme A; DG(10:0/10:0/0:0); Decanoyl-CoA; Dihydroxyacetone phosphate; Glycerol 3-phosphate; Hydrogen Ion; LPA(10:0/0:0); NAD; NADH; PA(10:0/10:0); Phosphate; TG(10:0/10:0/13:0); Tridecanoyl-CoA; Water

Reactions:
1. NADH + Dihydroxyacetone phosphate + Hydrogen Ion => NAD + Glycerol 3-phosphate; catalyst: Glycerol-3-phosphate dehydrogenase [NAD(+)], cytoplasmic (Gpd1)
2. Decanoyl-CoA + Glycerol 3-phosphate => Coenzyme A + LPA(10:0/0:0); catalyst: Glycerol-3-phosphate acyltransferase 1, mitochondrial (Gpam)
3. Transport: LPA(10:0/0:0) [Mitochondrial Outer Membrane] => LPA(10:0/0:0) [Endoplasmic Reticulum Membrane]
4. LPA(10:0/0:0) + Decanoyl-CoA => Coenzyme A + PA(10:0/10:0); catalyst: 1-acyl-sn-glycerol-3-phosphate acyltransferase beta (Agpat2)
5. Water + PA(10:0/10:0) => DG(10:0/10:0/0:0) + Phosphate; catalyst: Phosphatidate phosphatase LPIN1 (Lpin1)
6. DG(10:0/10:0/0:0) + Tridecanoyl-CoA => TG(10:0/10:0/13:0) + Coenzyme A; catalyst: Diacylglycerol O-acyltransferase 1 (Dgat1)

Linked pathways:
Glycolysis via Dihydroxyacetone phosphate